One subsystem of 1196177.3 (emmamglass/PATHGENN), a genome-scale metabolic model of Listeria monocytogenes serotype 1/2a str. 95-0093: 12 reactions and 10 genes.
The model file names no subsystems; reactions are grouped by the subsystem or pathway that their identifiers have in BiGG, VMH, KEGG or MetaCyc, so a group may be only a fragment of its pathway.
Identifiers like lmo:lmo0662 are KEGG genes, often of other species, which seem to stand in for this genome's matching genes.

reaction | equation | compartment | EC | gene rule | PMID
2.7.1.35 (Plastidal) | Pyridoxol + ATP ⇌ Pyridoxine phosphate + ADP + H+ | cytosol | 2.7.1.-, 2.7.1.35 | lmo:lmo0662 or rsk:RSKD131_0231 | -
1.4.3.5 (Plastidal) | O2 + Pyridoxine phosphate → Pyridoxal phosphate + H2O2 | cytosol | 1.4.3.5 | metz:METMT2_0748 | -
Rxnbwi-11.D | Pyridoxal + ATP ⇌ Pyridoxal phosphate + ADP + H+ | cytosol | 2.7.1.35 | lmo:lmo0662 or rsk:RSKD131_0231 | -
2.7.1.35 (Plastidal) | PM + ATP ⇌ Pyridoxamine phosphate + ADP + H+ | cytosol | 2.7.1.35 | lmo:lmo0662 or rsk:RSKD131_0231 | -
1.4.3.5 (Plastidal) | H2O + O2 + Pyridoxamine phosphate → NH3 + Pyridoxal phosphate + H2O2 | cytosol | 1.4.3.5 | metz:METMT2_0748 | -
PYRIDOXINE-4-DEHYDROGENASE-RXN | NADP + Pyridoxol ⇌ NADPH + H+ + Pyridoxal | cytosol | 1.1.1.65 | bur:Bcep18194_B2855 or sli:Slin_6541 or gma:AciX8_4547 or halq:Hrr1229_015230 | -
O-Phospho-4-hydroxy-L-threonine:2-oxoglutarate aminotransferase | 4-(Phosphonooxy)-threonine + 2-Oxoglutarate ⇌ 2-Oxo-3-hydroxy-4-phosphobutanoate + L-Glutamate | cytosol | 2.6.1.52 | lmn:LM5578_0032 | -
O-Phospho-4-hydroxy-L-threonine phospho-lyase (adding water) | H2O + 4-(Phosphonooxy)-threonine → 4-Hydroxy-L-threonine + Phosphate | cytosol | 4.2.3.1 | lmn:LM5578_2741 | -
NAD-dependent threonine 4-phosphate dehydrogenase | NAD + 4-(Phosphonooxy)-threonine ⇌ 2-Amino-3-oxo-4-phosphonooxybutyrate + NADH + H+ | cytosol | 1.1.1.262 | rhj:HZY79_12550 | -
rxn05116 | H+ + 2-Amino-3-oxo-4-phosphonooxybutyrate → 3-Amino-2-oxopropyl phosphate + CO2 | cytosol | - | rhj:HZY79_12550 | -
Pyridoxine:oxygen oxidoreductase (deaminating) | O2 + Pyridoxol → H2O2 + Pyridoxal | cytosol | 1.1.3.12, 1.4.3.5 | metz:METMT2_0748 | -
Pyridoxamine:oxygen oxidoreductase (deaminating) | PM + H2O + O2 → NH3 + H2O2 + Pyridoxal | cytosol | 1.4.3.5 | metz:METMT2_0748 | -

Subsystem: Vitamin B6 metabolism